One subsystem of AAA028N15_SEED_model (celawson87/reverseEcology), a genome-scale metabolic model of an organism or community that the file does not name: 3 reactions and 3 genes.
The model file names no subsystems; reactions are grouped by the subsystem or pathway that their identifiers have in BiGG, VMH, KEGG or MetaCyc, so a group may be only a fragment of its pathway.

1. L-Alanine:3-oxopropanoate aminotransferase, EC 2.6.1.18
   3-Oxopropanoate + L-Alanine <-> beta-Alanine + Pyruvate  (cytosol_0)
   Genes: AAA028N15_CDS_1124

2. Pantoate beta alanine ligase AMP forming, EC 6.3.2.1
   beta-Alanine + ATP + Pantoate -> AMP + PAN + PPi  (cytosol_0)
   Genes: AAA028N15_CDS_1020

3. 3-Oxopropanoate:NAD+ oxidoreductase (decarboxylating,, EC 1.2.1.18
   NAD + CoA + 3-Oxopropanoate <-> CO2 + NADH + Acetyl-CoA  (cytosol_0)
   Genes: AAA028N15_CDS_1110

Genes: AAA028N15_CDS_1124, AAA028N15_CDS_1020, AAA028N15_CDS_1110

Subsystem: beta-Alanine metabolism